JB_bin_12_pep (JianfengLiu1/Biohydrogen_GEMs_iMeta): Amino Acid Metabolism
Organism: an organism or community that the file does not name
26 reactions and 5 genes.
The model file names no subsystems; reactions are grouped by the subsystem or pathway that their identifiers have in BiGG, VMH, KEGG or MetaCyc, so a group may be only a fragment of its pathway.

reaction | equation | compartment | EC | gene rule | PMID
2H3MPDH: 2 hydroxy 3 methylpentanoate dehydrogenase | (S)-3-Methyl-2-oxopentanoate + H+ + NADH <=> 2 hydroxy 3 methyl pentanoate + NAD+ | cytosol | - | JB_bin_12_GM000242 | -
ACSERHS: O3-Acetyl-L-serine acetate-lyase (adding hydrogen sulfide) | O-Acetyl-L-serine + Reduced thioredoxin + Thiosulfate => Acetate + L-Cysteine + Sulfite + Oxidized thioredoxin + H+ | cytosol | - | JB_bin_12_GM000359 | -
ASPTA4: Aspartate transaminase | 2-Oxoglutarate + L-Cysteine => L-Glutamate + Mercaptopyruvate | cytosol | - | JB_bin_12_GM000280 | -
AMPEP5: Aminopeptidase | Ala L glu L + H2O <=> L-Alanine + L-Glutamate | cytosol | - | JB_bin_12_GM001190 | -
AMPEP12: Aminopeptidase | Ala-Gln + H2O <=> L-Alanine + L-Glutamine | cytosol | - | JB_bin_12_GM001190 | -
AMPEP13: Aminopeptidase | Ala L asp L + H2O <=> L-Alanine + L-Aspartate | cytosol | - | JB_bin_12_GM001190 | -
AMPEP14: Aminopeptidase | H2O + H+ + Met L ala L C8H16N2O3S <=> L-Alanine + L-Methionine | cytosol | - | JB_bin_12_GM001190 | -
AMPEP2: Aminopeptidase | Ala-L-Thr-L + H2O <=> L-Alanine + L-Threonine | cytosol | - | JB_bin_12_GM001190 | -
AMPEP4: Aminopeptidase | L-alanylglycine + H2O <=> L-Alanine + Glycine | cytosol | - | JB_bin_12_GM001190 | -
AMPEP6: Aminopeptidase | Ala-Leu + H2O <=> L-Alanine + L-Leucine | cytosol | - | JB_bin_12_GM001190 | -
AMPEP7: Aminopeptidase | Ala-His + H2O <=> L-Alanine + L-Histidine | cytosol | - | JB_bin_12_GM001190 | -
GLYLEUAP: Gly-Leu aminopeptidase | Gly-Leu + H2O <=> Glycine + L-Leucine + H+ | cytosol | - | JB_bin_12_GM001190 | -
AMPEP1: Aminopeptidase | Gly asn L + H2O <=> L-Asparagine + Glycine | cytosol | - | JB_bin_12_GM001190 | -
AMPEP10: Aminopeptidase | Gly asp L + H2O <=> L-Aspartate + Glycine | cytosol | - | JB_bin_12_GM001190 | -
AMPEP3: Aminopeptidase | Gly-Gln + H2O <=> L-Glutamine + Glycine | cytosol | - | JB_bin_12_GM001190 | -
AMPEP8: Aminopeptidase | Gly glu L + H2O <=> L-Glutamate + Glycine | cytosol | - | JB_bin_12_GM001190 | -
AMPEP9: Aminopeptidase | Gly-Met + H2O <=> Glycine + L-Methionine | cytosol | - | JB_bin_12_GM001190 | -
GLYCYSAP: Gly-Cys aminopeptidase | Gly-Cys + H2O <=> L-Cysteine + Glycine + H+ | cytosol | - | JB_bin_12_GM001190 | -
GLYPHEAP: Gly-Phe aminopeptidase | Gly-Phe + H2O <=> Glycine + L-Phenylalanine + H+ | cytosol | - | JB_bin_12_GM001190 | -
GLYTYRAP: Gly-Try aminopeptidase | Gly-Tyr + H2O <=> Glycine + L-Tyrosine + H+ | cytosol | - | JB_bin_12_GM001190 | -
PTHRP: Phospho-threonine phosphatase | H2O + L-Threonine O-3-phosphate <=> Phosphate + L-Threonine | cytosol | - | JB_bin_12_GM001368 | -
AMPEP11: Aminopeptidase | Gly pro L C7H12N2O3 + H2O => Glycine + H+ + L-Proline | cytosol | - | JB_bin_12_GM001190 | -
AMPEP15: Aminopeptidase | H2O + Proline-histidine-glutamine tripeptide => L-Glutamate + L-Histidine + L-Proline | cytosol | - | JB_bin_12_GM001190 | -
AMPEP16: Aminopeptidase | H2O + Lysine-glutamine-glycine tripeptide => L-Glutamate + Glycine + L-Lysine | cytosol | - | JB_bin_12_GM001190 | -
AMPEP17: Aminopeptidase | Glycine-glycine-glutamine tripeptide + H2O => L-Glutamine + 2 Glycine | cytosol | - | JB_bin_12_GM001190 | -
AMPEP18: Aminopeptidase | H2O + Serine-glutamine-glycine tripeptide => L-Glutamate + Glycine + L-Serine | cytosol | - | JB_bin_12_GM001190 | -

Genes: JB_bin_12_GM000242, JB_bin_12_GM000359, JB_bin_12_GM001190, JB_bin_12_GM000280, JB_bin_12_GM001368